# De Novo Triacylglycerol Biosynthesis TG(i-22:0/16:0/16:0) (SMP0107846, PW108887)

Organism: Rattus norvegicus
Category: Metabolic

## Description
A triglyceride (TG, triacylglycerol, TAG, or triacylglyceride) is an ester derived from glycerol and three fatty acids. Triglycerides are the main constituents of body fat in humans and other animals, as well as vegetable fat. They are also present in the blood to enable the bidirectional transference of adipose fat and blood glucose from the liver, and are a major component of human skin oils (Wikipedia). De novo biosynthesis of triglycerides is also known as the phosphatidic acid pathway, and it is mainly associated with the liver and adipose tissue. All membrane-localized enzymes are coloured dark green in the image. First, dihydroxyacetone phosphate (or glycerone phosphate) from glycolysis is used by the cytosolic enzyme glycerol-3-phosphate dehydrogenase [NAD(+)] to synthesize sn-glycerol 3-phosphate. Second, the mitochondrial outer membrane enzyme glycerol-3-phosphate acyltransferase esterifies an acyl-group to the sn-1 position of sn-glycerol 3-phosphate to form 1-acyl-sn-glycerol 3-phosphate (lysophosphatidic acid or LPA). The next three steps are localized to the endoplasmic reticulum membrane. The enzyme 1-acyl-sn-glycerol-3-phosphate acyltransferase converts LPA into phosphatidic acid (1,2-diacyl-sn-glycerol 3-phosphate) by esterifying an acyl-group to the sn-2 position of the glycerol backbone. Next, magnesium-dependent phosphatidate phosphatase catalyzes the conversion of phosphatidic acid into diacylglycerol. Last, the enzyme diacylglycerol O-acyltransferase synthesizes triacylglycerol from diacylglycerol and a fatty acyl-CoA.

## Reactions and transport
1. NADH + Dihydroxyacetone phosphate + Hydrogen Ion => NAD + Glycerol 3-phosphate; catalyst: Glycerol-3-phosphate dehydrogenase [NAD(+)], cytoplasmic (Gpd1l)
2. Isodocosanoyl-CoA + Glycerol 3-phosphate => Coenzyme A + LPA(i-22:0/0:0); catalyst: Glycerol-3-phosphate acyltransferase 2, mitochondrial (Gpat2)
3. Transport: LPA(i-22:0/0:0) [Mitochondrial Outer Membrane] => LPA(i-22:0/0:0) [Endoplasmic Reticulum Membrane]
4. LPA(i-22:0/0:0) + Palmityl-CoA => Coenzyme A + PA(i-22:0/16:0); catalyst: 1-acylglycerol-3-phosphate O-acyltransferase 1
5. Water + PA(i-22:0/16:0) => DG(i-22:0/16:0/0:0) + Phosphate; catalyst: Lipin 2
6. DG(i-22:0/16:0/0:0) + Palmityl-CoA => Coenzyme A + TG(i-22:0/16:0/16:0); catalyst: Diacylglycerol O-acyltransferase (Dgat1)

## Linked pathways
Glycolysis via Dihydroxyacetone phosphate

## Proteins
Glycerol-3-phosphate dehydrogenase [NAD(+)] (Gpd1l, D3ZAP9); Glycerol-3-phosphate acyltransferase 2, mitochondrial (Gpat2, D3ZI76); 1-acylglycerol-3-phosphate O-acyltransferase 1; Lipin 2; Diacylglycerol O-acyltransferase 1 (Dgat1, Q9ERM3)

## Metabolites
Coenzyme A; DG(i-22:0/16:0/0:0); Dihydroxyacetone phosphate; Glycerol 3-phosphate; Hydrogen Ion; Isodocosanoyl-CoA; LPA(i-22:0/0:0); NAD; NADH; PA(i-22:0/16:0); Palmityl-CoA; Phosphate; TG(i-22:0/16:0/16:0); Water